Glycerophospholipid Metabolism in Escherichia coli str. K-12 substr. MG1655
Subsystem of Escherichia coli str. K-12 substr. MG1655 (csbl/Jenior_RIPTiDe_2020), a genome-scale metabolic model of Escherichia coli str. K-12 substr. MG1655. It holds 28 reactions and 12 genes.

1. Glycerol-3-phosphate acyltransferase (C16:0), EC 2.3.1.15
   Glycerol 3-phosphate + Palmitoyl-ACP (n-C16:0ACP) => 1-hexadecanoyl-sn-glycerol 3-phosphate + Acyl carrier protein  (cytosol)
   Genes: acpP [b1094] and plsB [b4041]

2. 1-hexadecanoyl-sn-glycerol 3-phosphate O-acyltransferase (n-C16:0), EC 2.3.1.51
   1-hexadecanoyl-sn-glycerol 3-phosphate + Palmitoyl-ACP (n-C16:0ACP) => Acyl carrier protein + 1,2-dihexadecanoyl-sn-glycerol 3-phosphate  (cytosol)
   Genes: plsC [b3018]

3. CDP-diacylglycerol synthetase (n-C16:0), EC 2.7.7.41
   CTP + H+ + 1,2-dihexadecanoyl-sn-glycerol 3-phosphate => CDP-1,2-dihexadecanoylglycerol + Diphosphate  (cytosol)
   Genes: cdsA [b0175]

4. Phosphatidylglycerol synthase (n-C16:0), EC 2.7.8.5
   CDP-1,2-dihexadecanoylglycerol + Glycerol 3-phosphate => CMP + H+ + Phosphatidylglycerophosphate (dihexadecanoyl, n-C16:0)  (cytosol)
   Genes: pgsA [b1912]

5. Phosphatidylglycerol phosphate phosphatase (n-C16:0), EC 3.1.3.27
   H2O + Phosphatidylglycerophosphate (dihexadecanoyl, n-C16:0) => Phosphatidylglycerol (dihexadecanoyl, n-C16:0) + Phosphate  (cytosol)
   Genes: pgpA [b0418] or pgpB [b1278]

6. Phosphatidylserine syntase (n-C16:0), EC 2.7.8.8
   CDP-1,2-dihexadecanoylglycerol + L-Serine => CMP + H+ + Phosphatidylserine (dihexadecanoyl, n-C16:0)  (cytosol)
   Genes: pssA [b2585]

7. Phosphatidylserine decarboxylase (n-C16:0), EC 4.1.1.65
   H+ + Phosphatidylserine (dihexadecanoyl, n-C16:0) => CO2 + Phosphatidylethanolamine (dihexadecanoyl, n-C16:0)  (cytosol)
   Genes: psd [b4160]

8. Glycerol-3-phosphate acyltransferase (C16:1), EC 2.3.1.15
   Glycerol 3-phosphate + Cis-hexadec-9-enoyl-[acyl-carrier protein] (n-C16:1) => 1-hexadec-9-enoyl-sn-glycerol 3-phosphate + Acyl carrier protein  (cytosol)
   Genes: acpP [b1094] and plsB [b4041]

9. 1-hexadec-7-enoyl-sn-glycerol 3-phosphate O-acyltransferase (n-C16:1), EC 2.3.1.51
   1-hexadec-9-enoyl-sn-glycerol 3-phosphate + Cis-hexadec-9-enoyl-[acyl-carrier protein] (n-C16:1) => Acyl carrier protein + 1,2-dihexadec-9-enoyl-sn-glycerol 3-phosphate  (cytosol)
   Genes: plsC [b3018]

10. CDP-diacylglycerol synthetase (n-C16:1), EC 2.7.7.41
   CTP + H+ + 1,2-dihexadec-9-enoyl-sn-glycerol 3-phosphate => CDP-1,2-dihexadec-9-enoylglycerol + Diphosphate  (cytosol)
   Genes: cdsA [b0175]

11. Phosphatidylglycerol synthase (n-C16:1), EC 2.7.8.5
   CDP-1,2-dihexadec-9-enoylglycerol + Glycerol 3-phosphate => CMP + H+ + Phosphatidylglycerophosphate (dihexadec-9-enoyl, n-C16:1)  (cytosol)
   Genes: pgsA [b1912]

12. Phosphatidylglycerol phosphate phosphatase (n-C16:1), EC 3.1.3.27
   H2O + Phosphatidylglycerophosphate (dihexadec-9-enoyl, n-C16:1) => Phosphatidylglycerol (dihexadec-9-enoyl, n-C16:1) + Phosphate  (cytosol)
   Genes: pgpB [b1278] or pgpA [b0418]

13. Phosphatidylserine syntase (n-C16:1), EC 2.7.8.8
   CDP-1,2-dihexadec-9-enoylglycerol + L-Serine => CMP + H+ + Phosphatidylserine (dihexadec-9-enoyl, n-C16:1)  (cytosol)
   Genes: pssA [b2585]

14. Phosphatidylserine decarboxylase (n-C16:1), EC 4.1.1.65
   H+ + Phosphatidylserine (dihexadec-9-enoyl, n-C16:1) => CO2 + Phosphatidylethanolamine (dihexadec-9enoyl, n-C16:1)  (cytosol)
   Genes: psd [b4160]

15. Glycerol-3-phosphate acyltransferase (C18:1), EC 2.3.1.15
   Glycerol 3-phosphate + Cis-octadec-11-enoyl-[acyl-carrier protein] (n-C18:1) => 1-octadec-11-enoyl-sn-glycerol 3-phosphate + Acyl carrier protein  (cytosol)
   Genes: acpP [b1094] and plsB [b4041]

16. 1-octadec-7-enoyl-sn-glycerol 3-phosphate O-acyltransferase (n-C18:1), EC 2.3.1.51
   1-octadec-11-enoyl-sn-glycerol 3-phosphate + Cis-octadec-11-enoyl-[acyl-carrier protein] (n-C18:1) => Acyl carrier protein + 1,2-dioctadec-11-enoyl-sn-glycerol 3-phosphate  (cytosol)
   Genes: plsC [b3018]

17. CDP-diacylglycerol synthetase (n-C18:1), EC 2.7.7.41
   CTP + H+ + 1,2-dioctadec-11-enoyl-sn-glycerol 3-phosphate => CDP-1,2-dioctadec-11-enoylglycerol + Diphosphate  (cytosol)
   Genes: cdsA [b0175]

18. Phosphatidylglycerol synthase (n-C18:1), EC 2.7.8.5
   CDP-1,2-dioctadec-11-enoylglycerol + Glycerol 3-phosphate => CMP + H+ + Phosphatidylglycerophosphate (dioctadec-11-enoyl, n-C18:1)  (cytosol)
   Genes: pgsA [b1912]

19. Phosphatidylglycerol phosphate phosphatase (n-C18:1), EC 3.1.3.27
   H2O + Phosphatidylglycerophosphate (dioctadec-11-enoyl, n-C18:1) => Phosphatidylglycerol (dioctadec-11-enoyl, n-C18:1) + Phosphate  (cytosol)
   Genes: pgpB [b1278] or pgpA [b0418]

20. Phosphatidylserine syntase (n-C18:1), EC 2.7.8.8
   CDP-1,2-dioctadec-11-enoylglycerol + L-Serine => CMP + H+ + Phosphatidylserine (dioctadec-11-enoyl, n-C18:1)  (cytosol)
   Genes: pssA [b2585]

21. Phosphatidylserine decarboxylase (n-C18:1), EC 4.1.1.65
   H+ + Phosphatidylserine (dioctadec-11-enoyl, n-C18:1) => CO2 + Phosphatidylethanolamine (dioctadec-11-enoyl, n-C18:1)  (cytosol)
   Genes: psd [b4160]

22. Glycerophosphodiester phosphodiesterase (Glycerophosphoserine), EC 3.1.4.46
   Glycerophosphoserine + H2O => Glycerol 3-phosphate + H+ + L-Serine  (periplasm)
   Genes: glpQ [b2239]

23. Phosphatidylglycerol phosphate phosphatase (periplasm, n-C16:0), EC 3.1.3.27
   H2O + Phosphatidylglycerophosphate (dihexadecanoyl, n-C16:0) => Phosphatidylglycerol (dihexadecanoyl, n-C16:0) + Phosphate  (periplasm)
   Genes: pgpA [b0418] or pgpB [b1278]

24. Cardiolipin synthase (periplasmic, n-C16:0)
   2 Phosphatidylglycerol (dihexadecanoyl, n-C16:0) => Cardiolipin (tetrahexadecanoyl, n-C16:0) + Glycerol  (periplasm)
   Genes: clsB [b0789] or clsA [b1249]

25. Phosphatidylglycerol phosphate phosphatase (periplasm, n-C16:1), EC 3.1.3.27
   H2O + Phosphatidylglycerophosphate (dihexadec-9-enoyl, n-C16:1) => Phosphatidylglycerol (dihexadec-9-enoyl, n-C16:1) + Phosphate  (periplasm)
   Genes: pgpA [b0418] or pgpB [b1278]

26. Cardiolipin synthase (periplasmic, n-C16:1)
   2 Phosphatidylglycerol (dihexadec-9-enoyl, n-C16:1) => Cardiolipin (tetrahexadec-9-enoyl, n-C16:1) + Glycerol  (periplasm)
   Genes: clsA [b1249] or clsB [b0789]

27. Phosphatidylglycerol phosphate phosphatase (periplasm, n-C18:1), EC 3.1.3.27
   H2O + Phosphatidylglycerophosphate (dioctadec-11-enoyl, n-C18:1) => Phosphatidylglycerol (dioctadec-11-enoyl, n-C18:1) + Phosphate  (periplasm)
   Genes: pgpA [b0418] or pgpB [b1278]

28. Cardiolipin synthase (periplasmic, n-C18:1)
   2 Phosphatidylglycerol (dioctadec-11-enoyl, n-C18:1) => Cardiolipin (tetraoctadec-11-enoyl, n-C18:1) + Glycerol  (periplasm)
   Genes: clsB [b0789] or clsA [b1249]

Genes: plsC, clsB, clsA, cdsA, acpP, plsB, glpQ, pgpA, pgpB, pgsA, psd, pssA